Folate biosynthesis in Idiomarina loihiensis (strain ATCC BAA-735 / DSM 15497 / L2-TR)
Subsystem of Path2Models BMID000000141347, a genome-scale metabolic model of Idiomarina loihiensis (strain ATCC BAA-735 / DSM 15497 / L2-TR). It holds 21 reactions and 27 genes.
The model assigns no subsystems; reactions are grouped by the KEGG pathway of their KEGG reaction, so a group may be only a fragment of its pathway. Arrows are two-way because the pipeline did not curate directions.

- H(+) + NADH(2-) + folate <=> dihydrofolate(2-) + NAD(+) in the intracellular. dihydrofolate:NAD+ oxidoreductase (EC 1.5.1.3), encoded by folA [IL0478].
- H(+) + NADH(2-) + dihydrofolate(2-) <=> (6S)-5,6,7,8-tetrahydrofolate + NAD(+) in the intracellular. 5,6,7,8-tetrahydrofolate:NAD+ oxidoreductase (EC 1.5.1.3), encoded by folA [IL0478] or IL_RS07840 [IL1531].
- 2 H(+) + 2 NADH(2-) + folate <=> (6S)-5,6,7,8-tetrahydrofolate + 2 NAD(+) in the intracellular. 5,6,7,8-tetrahydrofolate:NAD+ oxidoreductase (EC 1.5.1.3), encoded by folA [IL0478].
- H(+) + dihydrofolate(2-) + NADPH <=> NADP(+) + (6S)-5,6,7,8-tetrahydrofolate in the intracellular. 5,6,7,8-tetrahydrofolate:NADP+ oxidoreductase (EC 1.5.1.3), encoded by folA [IL0478] or IL_RS07840 [IL1531] or MetaCyc_GI0U_480_MONOMER.
- H(+) + NADPH + folate <=> dihydrofolate(2-) + NADP(+) in the intracellular. dihydrofolate:NADP+ oxidoreductase (EC 1.5.1.3), encoded by folA [IL0478].
- H(+) + dihydrofolate(2-) + ADP + phosphate <=> ATP + L-glutamate + 7,8-dihydropteroate in the intracellular. 7,8-dihydropteroate:L-glutamate ligase (ADP-forming) (EC 6.3.2.12, 6.3.2.17), encoded by folC [IL1015].
- 2-Amino-4-hydroxy-6-hydroxymethyl-7,8-dihydropteridine diphosphate + 4-aminobenzoate <=> diphosphate(3-) + 7,8-dihydropteroate in the intracellular. 2-amino-4-hydroxy-6-hydroxymethyl-7,8-dihydropteridine-diphosphate:4-aminobenzoate 2-amino-4-hydroxydihydropteridine-6-methenyltransferase (EC 2.5.1.15), encoded by folP [IL0974] or MetaCyc_GI0U_976_MONOMER.
- H2O + 7,8-dihydropteroate <=> 4-aminobenzoate + 2-amino-6-(hydroxymethyl)-7,8-dihydropteridin-4-ol in the intracellular. 2-amino-4-hydroxy-6-hydroxymethyl-7,8-dihydropteridine:4-aminobenzoate 2-amino-4-hydroxydihydropteridine-6-methenyltransferase (EC 2.5.1.15), encoded by folP [IL0974].
- H(+) + 2-Amino-4-hydroxy-6-hydroxymethyl-7,8-dihydropteridine diphosphate + AMP <=> ATP + 2-amino-6-(hydroxymethyl)-7,8-dihydropteridin-4-ol in the intracellular. ATP:2-amino-4-hydroxy-6-hydroxymethyl-7,8-dihydropteridine 6'-pyrophosphotransferase (EC 2.7.6.3), encoded by folK [IL1967] or folK [IL2253] or MetaCyc_GI0U_1539_MONOMER or MetaCyc_GI0U_1981_MONOMER or MetaCyc_GI0U_2268_MONOMER.
- 7,8-dihydroneopterin <=> glycolaldehyde + 2-amino-6-(hydroxymethyl)-7,8-dihydropteridin-4-ol in the intracellular. 2-amino-4-hydroxy-6-(D-erythro-1,2,3-trihydroxypropyl)-7,8-dihydropteridine glycolaldehyde-lyase (EC 4.1.2.25), encoded by folB [IL1968] or MetaCyc_GI0U_1982_MONOMER.
- H(+) + pyruvate + 4-aminobenzoate <=> 4-amino-4-deoxychorismate(1-) in the intracellular. 4-amino-4-deoxychorismate pyruvate-lyase (EC 4.1.3.38), encoded by pabC [IL1338] or MetaCyc_GI0U_1346_MONOMER or MetaCyc_GI0U_1347_MONOMER.
- chorismate(2-) + L-glutamine zwitterion <=> 4-amino-4-deoxychorismate(1-) + L-glutamate in the intracellular. chorismate:L-glutamine aminotransferase (EC 2.6.1.85), encoded by pabB [IL1706] or IL_RS11930 [IL2321] or MetaCyc_GI0U_1714_MONOMER or MetaCyc_GI0U_1848_MONOMER or MetaCyc_GI0U_2338_MONOMER.
- Tetrahydrofolyl-[Glu](n) + ATP + L-glutamate <=> Tetrahydrofolyl-[Glu](n) + ADP + phosphate in the intracellular. Tetrahydrofolyl-[Glu](n):L-glutamate gamma-ligase (ADP-forming) (EC 6.3.2.17), encoded by folC [IL1015].
- ATP + (6S)-5,6,7,8-tetrahydrofolate + L-glutamate <=> a tetrahydrofolate-glutamate + ADP + phosphate in the intracellular. Tetrahydrofolate:L-glutamate gamma-ligase (ADP-forming) (EC 6.3.2.17), encoded by folC [IL1015].
- H2O + 7,8-dihydroneopterin 3'-triphosphate(4-) <=> H(+) + diphosphate(3-) + 7,8-dihydroneopterin 3'-phosphate(2-) in the intracellular. R04638 (EC 3.6.1.-, 3.6.1.n4), no gene assigned.
- phosphate + 7,8-dihydroneopterin <=> 7,8-dihydroneopterin 3'-phosphate(2-) + H2O in the intracellular. R04621 (EC 3.6.1.-), no gene assigned.
- 2 H(+) + 2 NADPH + folate <=> 2 NADP(+) + (6S)-5,6,7,8-tetrahydrofolate in the intracellular. 5,6,7,8-tetrahydrofolate:NADP+ oxidoreductase (EC 1.5.1.3), encoded by folA [IL0478].
- 3 H(+) + 7-cyano-7-deazaguanine + 2 NADPH <=> 7-ammoniomethyl-7-deazaguanine + 2 NADP(+) in the intracellular. 7-aminomethyl-7-carbaguanine:NADP+ oxidoreductase (EC 1.7.1.13), encoded by queF [IL0855] or MetaCyc_GI0U_855_MONOMER.
- 3 H2O + 7,8-dihydroneopterin 3'-triphosphate(4-) <=> 2 H(+) + 3 phosphate + 7,8-dihydroneopterin in the intracellular. 2-Amino-4-hydroxy-6-(erythro-1,2,3-trihydroxypropyl) dihydropteridine triphosphate phosphohydrolase (alkaline optimum) (EC 3.1.3.1), encoded by IL_RS10140 [IL1972] or IL_RS10335 [IL2011] or IL_RS11170 [IL2176].
- H(+) + 6-carboxy-5,6,7,8-tetrahydropterin <=> NH4(+) + 7-carboxy-7-deazaguanine in the intracellular. 6-carboxy-5,6,7,8-tetrahydropterin ammonia-lyase (EC 4.3.99.3), encoded by queE [IL0913].
- H(+) + H2O + 7-cyano-7-deazaguanine + ADP + phosphate <=> NH4(+) + ATP + 7-carboxy-7-deazaguanine in the intracellular. 7-carboxy-7-carbaguanine:ammonia ligase (ADP-forming) (EC 6.3.4.20), encoded by queC [IL0914].

Genes: folA, IL_RS07840, MetaCyc_GI0U_480_MONOMER, pabB, IL_RS11930, MetaCyc_GI0U_1714_MONOMER, MetaCyc_GI0U_1848_MONOMER, MetaCyc_GI0U_2338_MONOMER, pabC, MetaCyc_GI0U_1346_MONOMER, MetaCyc_GI0U_1347_MONOMER, folC, folP, MetaCyc_GI0U_976_MONOMER, folK, MetaCyc_GI0U_1539_MONOMER, MetaCyc_GI0U_1981_MONOMER, MetaCyc_GI0U_2268_MONOMER, folB, MetaCyc_GI0U_1982_MONOMER, IL_RS10140, IL_RS10335, IL_RS11170, queE, queC, queF, MetaCyc_GI0U_855_MONOMER